Cysteine Biosynthesis (SMP0397016)

Organism: Escherichia coli SE15
Category: Metabolite Pathway / Metabolic

Description
The pathway of cysteine biosynthesis is a two-step conversion starting from L-serine and yielding L-cysteine. L-serine biosynthesis is shown for context. L-cysteine can also be synthesized from sulfate derivatives. The process through L-serine involves a serine acetyltransferase that produces a O-acetylserine which reacts together with hydrogen sulfide through a cysteine synthase complex in order to produce L-cysteine and acetic acid. Hydrogen sulfide is produced from a sulfate. Sulfate reacts with sulfate adenylyltransferase to produce adenosine phosphosulfate. This compound in turn is phosphorylated through a adenylyl-sulfate kinase into a phosphoadenosine phosphosulfate which in turn reacts with a phosphoadenosine phosphosulfate reductase to produce a sulfite. The sulfite reacts with a sulfite reductase to produce the hydrogen sulfide. This pathway shows the second step of cysteine biosynthesis (at genetic level). Both cysteine synthase isozymes undergo the positive control by the cysteine-responsive transcription factor CysB. Only cysteine synthase A (CysK) forms a complex with serine acetyltransferase and it is the only cysteine synthase that is required for cell viability with cysteine-free medium. Cysteine synthases may also work as the sulfur scavenging systemfor sulfur starvation by taking sulfur off of L-cysteine.

References
PMID 3017965, PMID 9278503, PMID 16738553, PMID 3518706, PMID 8706854, PMID 8905232, PMID 2997734, PMID 7610040, PMID 3309158, PMID 2108679, PMID 8041620, PMID 2188958, PMID 9205837, PMID 3062311, PMID 3290198, PMID 2550423, PMID 2670946, PMID 1316900